modelKMX_galactosidase (edkerk/pcSecYeastSpecies): Reactions with no subsystem (part 32 of 113)
Organism: an organism or community that the file does not name
17129 reactions and 738 genes.

- KLMA 50278 misf G6 -> KLMA 50278 misfolding in the cytoplasm. KLMA 50278 ERAD sec Dsk2p Rad23p Uba1p complex, no gene assigned.
- KLMA 50278 misfolding -> KLMA 50278 subunit in the cytoplasm. KLMA_50278_degradation_misfolding_c, no gene assigned.
- 794 ATP + 794 H2O + KLMA 50278 subunit -> 794 H+ + 794 ADP + 794 phosphate + 35 L-glycine + 53 L-serine + 30 L-glutamate + 14 L-glutamine + 23 L-aspartate + 37 L-alanine + 22 L-asparagine + 25 L-arginine + 34 L-threonine + 13 L-cysteine + 23 L-tryptophan + 17 L-methionine + 50 L-leucine + 41 L-valine + 46 L-isoleucine + 35 L-lysine + 25 L-proline + 6 L-histidine + 46 L-phenylalanine + 37 L-tyrosine in the cytoplasm. r_KLMA_50278_subunit_degradation, no gene assigned.
- KLMA_50278_misf -> KLMA_50278_misf2 in the endoplasmic reticulum. KLMA_50278_cycle_accumulation, no gene assigned.
- KLMA_50278[Golgi] -> KLMA 50278 mature[Golgi] in the Golgi. KLMA_50278 Mature, no gene assigned.
- KLMA_50284_M9_misf -> KLMA_50284_M9_misf_G1 in the endoplasmic reticulum. KLMA 50284 M9 ERAD2B, no gene assigned.
- KLMA_50284_M9_misf_G3 -> KLMA_50284_M9_misf_G4 in the endoplasmic reticulum. KLMA 50284 M9 GPImisfoldII, no gene assigned.
- KLMA_50284_M9_misf_G4 -> KLMA_50284_M9_misf_G5 in the endoplasmic reticulum. KLMA 50284 M9 sec Cue1p Ubc6p Ubc7p Hrd1p Hrd3p Der1p complex, no gene assigned.
- KLMA_50284_M9_misf_G4 -> KLMA_50284_M9_misf_G5 in the endoplasmic reticulum. KLMA 50284 M9 ERADM2 sec Cue1p Ubc6p Ubc7p Doa10p complex, no gene assigned.
- KLMA 50284 misfolding -> KLMA 50284 subunit in the cytoplasm. KLMA_50284_degradation_misfolding_c, no gene assigned.
- 384 ATP + 384 H2O + KLMA 50284 subunit -> 384 H+ + 384 ADP + 384 phosphate + 14 L-glycine + 15 L-serine + 15 L-glutamate + 13 L-glutamine + 8 L-aspartate + 22 L-alanine + 8 L-asparagine + 9 L-arginine + 12 L-threonine + 6 L-cysteine + 11 L-tryptophan + 11 L-methionine + 30 L-leucine + 15 L-valine + 13 L-isoleucine + 17 L-lysine + 15 L-proline + 17 L-histidine + 27 L-phenylalanine + 19 L-tyrosine in the cytoplasm. r_KLMA_50284_subunit_degradation, no gene assigned.
- KLMA_50284_M9_misf -> KLMA_50284_M9_misf2 in the endoplasmic reticulum. KLMA 50284 M9 cycle accumulation, no gene assigned.
- GDP-alpha-D-mannose[Golgi] + KLMA 50284 M8[Golgi] -> GDP[Golgi] + KLMA 50284 M8 GNG G1[Golgi] in the Golgi. KLMA 50284 M8 GLNG Golgi N linked glycosylation I sec Och1p complex, no gene assigned.
- GDP-alpha-D-mannose[Golgi] + KLMA 50284 M8 GNG G1[Golgi] -> GDP[Golgi] + KLMA 50284 M8 GNG G2[Golgi] in the Golgi. KLMA 50284 M8 GLNG Golgi N linked glycosylation II sec MPOLI complex, no gene assigned.
- 7.8 GDP-alpha-D-mannose[Golgi] + KLMA 50284 M8 GNG G2[Golgi] -> 7.8 GDP[Golgi] + KLMA 50284 M8 GNG G3[Golgi] in the Golgi. KLMA 50284 M8 GLNG Golgi N linked glycosylation III sec MPoLII complex, no gene assigned.
- GDP-alpha-D-mannose[Golgi] + KLMA 50284 M8 GNG G3[Golgi] -> GDP[Golgi] + KLMA 50284 M8 GNG G4[Golgi] in the Golgi. KLMA 50284 M8 GLNG Golgi N linked glycosylation II sec Mnn1p Mnn2p Mnn5p complex, no gene assigned.
- KLMA 50284 M8 GNG G4[Golgi] -> KLMA 50284 M8 GNG G4 mature[Golgi] in the Golgi. KLMA_50284_M8_GNG_G4 Mature, no gene assigned.
- KLMA_50284_mature -> KLMA_50284_folding in the endoplasmic reticulum. KLMA_50284_M8_GNG_G4_mature_GLER3_final demand, no gene assigned.
- KLMA_50290_M9_misf -> KLMA_50290_M9_misf_G1 in the endoplasmic reticulum. KLMA 50290 M9 ERAD2B, no gene assigned.
- KLMA_50290_M9_misf_G3 -> KLMA_50290_M9_misf_G4 in the endoplasmic reticulum. KLMA 50290 M9 GPImisfoldII, no gene assigned.
- KLMA_50290_M9_misf_G4 -> KLMA_50290_M9_misf_G5 in the endoplasmic reticulum. KLMA_50290_M9_Survaliancecplx formation of misfoled protein_Yos9p_Hrd3p_Hrd1p_Usa1p_Der1p, no gene assigned.
- KLMA 50290 misfolding -> KLMA 50290 subunit in the cytoplasm. KLMA_50290_degradation_misfolding_c, no gene assigned.
- 1842 ATP + 1842 H2O + KLMA 50290 subunit -> 1842 H+ + 1842 ADP + 1842 phosphate + 69 L-glycine + 156 L-serine + 91 L-glutamate + 41 L-glutamine + 74 L-aspartate + 77 L-alanine + 75 L-asparagine + 62 L-arginine + 74 L-threonine + 20 L-cysteine + 17 L-tryptophan + 25 L-methionine + 140 L-leucine + 88 L-valine + 103 L-isoleucine + 80 L-lysine + 62 L-proline + 26 L-histidine + 83 L-phenylalanine + 55 L-tyrosine in the cytoplasm. r_KLMA_50290_subunit_degradation, no gene assigned.
- KLMA_50290_M9_misf -> KLMA_50290_M9_misf2 in the endoplasmic reticulum. KLMA 50290 M9 cycle accumulation, no gene assigned.
- 8 GDP-alpha-D-mannose[Golgi] + KLMA 50290 M8[Golgi] -> 8 GDP[Golgi] + KLMA 50290 M8 GNG G1[Golgi] in the Golgi. KLMA 50290 M8 GLNG Golgi N linked glycosylation I sec Och1p complex, no gene assigned.
- 8 GDP-alpha-D-mannose[Golgi] + KLMA 50290 M8 GNG G1[Golgi] -> 8 GDP[Golgi] + KLMA 50290 M8 GNG G2[Golgi] in the Golgi. KLMA 50290 M8 GLNG Golgi N linked glycosylation II sec MPOLI complex, no gene assigned.
- 62.4 GDP-alpha-D-mannose[Golgi] + KLMA 50290 M8 GNG G2[Golgi] -> 62.4 GDP[Golgi] + KLMA 50290 M8 GNG G3[Golgi] in the Golgi. KLMA 50290 M8 GLNG Golgi N linked glycosylation III sec MPoLII complex, no gene assigned.
- 8 GDP-alpha-D-mannose[Golgi] + KLMA 50290 M8 GNG G3[Golgi] -> 8 GDP[Golgi] + KLMA 50290 M8 GNG G4[Golgi] in the Golgi. KLMA 50290 M8 GLNG Golgi N linked glycosylation II sec Mnn1p Mnn2p Mnn5p complex, no gene assigned.
- KLMA 50290 M8 GNG G4[Golgi] -> KLMA 50290 M8 GNG G4 mature[Golgi] in the Golgi. KLMA_50290_M8_GNG_G4 Mature, no gene assigned.
- KLMA 50295 peptide -> KLMA 50295 folding in the nucleus. KLMA_50295 folding into n, no gene assigned.
- KLMA 50295 folding -> KLMA 50295 misfolding in the nucleus. KLMA_50295 Misfolding, no gene assigned.
- KLMA 50295 misfolding -> KLMA 50295 subunit in the nucleus. KLMA_50295 Misfolding, no gene assigned.
- KLMA 50297 peptide -> KLMA 50297 folding in the mitochondrion. KLMA_50297 folding into m, no gene assigned.
- KLMA 50297 folding -> KLMA 50297 misfolding in the mitochondrion. KLMA_50297 Misfolding, no gene assigned.
- KLMA 50297 misfolding -> KLMA 50297 subunit in the mitochondrion. KLMA_50297 Misfolding, no gene assigned.
- KLMA 50301 peptide -> KLMA 50301 folding in the mitochondrion. KLMA_50301 folding into m, no gene assigned.
- KLMA 50301 folding -> KLMA 50301 misfolding in the mitochondrion. KLMA_50301 Misfolding, no gene assigned.
- KLMA 50301 misfolding -> KLMA 50301 subunit in the mitochondrion. KLMA_50301 Misfolding, no gene assigned.
- KLMA_50327_OG_M1_M9_misf -> KLMA_50327_OG_M1_M9_misf_G1 in the endoplasmic reticulum. KLMA 50327 OG M1 M9 ERAD2B, no gene assigned.
- KLMA_50327_OG_M1_M9_misf_G3 -> KLMA_50327_OG_M1_M9_misf_G4 in the endoplasmic reticulum. KLMA 50327 OG M1 M9 GPImisfoldII, no gene assigned.
- KLMA_50327_OG_M1_M9_misf_G4 -> KLMA_50327_OG_M1_M9_misf_G5 in the endoplasmic reticulum. KLMA_50327_OG_M1_M9_Survaliancecplx formation of misfoled protein_Yos9p_Hrd3p_Hrd1p_Usa1p_Der1p, no gene assigned.
- KLMA 50327 misfolding -> KLMA 50327 subunit in the cytoplasm. KLMA_50327_degradation_misfolding_c, no gene assigned.
- 750 ATP + 750 H2O + KLMA 50327 subunit -> 750 H+ + 750 ADP + 750 phosphate + 43 L-glycine + 45 L-serine + 22 L-glutamate + 15 L-glutamine + 24 L-aspartate + 38 L-alanine + 28 L-asparagine + 14 L-arginine + 29 L-threonine + 14 L-cysteine + 14 L-tryptophan + 13 L-methionine + 64 L-leucine + 49 L-valine + 39 L-isoleucine + 30 L-lysine + 19 L-proline + 11 L-histidine + 42 L-phenylalanine + 25 L-tyrosine in the cytoplasm. r_KLMA_50327_subunit_degradation, no gene assigned.
- KLMA_50327_OG_M1_M9_misf -> KLMA_50327_OG_M1_M9_misf2 in the endoplasmic reticulum. KLMA 50327 OG M1 M9 cycle accumulation, no gene assigned.
- 5 GDP-alpha-D-mannose[Golgi] + KLMA 50327 OG M1 M8[Golgi] -> 5 GDP[Golgi] + KLMA 50327 OG M1 M8 GNG G1[Golgi] in the Golgi. KLMA 50327 OG M1 M8 GLNG Golgi N linked glycosylation I sec Och1p complex, no gene assigned.
- 5 GDP-alpha-D-mannose[Golgi] + KLMA 50327 OG M1 M8 GNG G1[Golgi] -> 5 GDP[Golgi] + KLMA 50327 OG M1 M8 GNG G2[Golgi] in the Golgi. KLMA 50327 OG M1 M8 GLNG Golgi N linked glycosylation II sec MPOLI complex, no gene assigned.
- 39 GDP-alpha-D-mannose[Golgi] + KLMA 50327 OG M1 M8 GNG G2[Golgi] -> 39 GDP[Golgi] + KLMA 50327 OG M1 M8 GNG G3[Golgi] in the Golgi. KLMA 50327 OG M1 M8 GLNG Golgi N linked glycosylation III sec MPoLII complex, no gene assigned.
- 5 GDP-alpha-D-mannose[Golgi] + KLMA 50327 OG M1 M8 GNG G3[Golgi] -> 5 GDP[Golgi] + KLMA 50327 OG M1 M8 GNG G4[Golgi] in the Golgi. KLMA 50327 OG M1 M8 GLNG Golgi N linked glycosylation II sec Mnn1p Mnn2p Mnn5p complex, no gene assigned.
- 3 GDP-alpha-D-mannose[Golgi] + KLMA 50327 OG M1 M8 GNG G4[Golgi] -> 3 GDP[Golgi] + KLMA 50327 OG M1 M8 GNG G4 GOG G1[Golgi] in the Golgi. KLMA 50327 OG M1 M8 GNG G4 GLOG Golgi O linked manosylation I sec Kre2p ktr1p ktr3p complex, no gene assigned.
- 2 GDP-alpha-D-mannose[Golgi] + KLMA 50327 OG M1 M8 GNG G4 GOG G1[Golgi] -> 2 GDP[Golgi] + KLMA 50327 OG M1 M8 GNG G4 GOG G2[Golgi] in the Golgi. KLMA 50327 OG M1 M8 GNG G4 GLOG Golgi O linked manosylation II sec Mnn1p complex, no gene assigned.
- KLMA 50327 OG M1 M8 GNG G4 GOG G2[Golgi] -> KLMA 50327 OG M1 M8 GNG G4 GOG G2 mature[Golgi] in the Golgi. KLMA_50327_OG_M1_M8_GNG_G4_GOG_G2 Mature, no gene assigned.
- KLMA_50332_misf -> KLMA_50332_misf_G1 in the endoplasmic reticulum. KLMA_50332_ERAD2B, no gene assigned.
- KLMA_50332_misf_G1 -> KLMA_50332_misf_G2 in the endoplasmic reticulum. KLMA_50332_ER no real function3, no gene assigned.
- KLMA_50332_misf_G2 -> KLMA_50332_misf_G3 in the endoplasmic reticulum. KLMA_50332_ER no real function4, no gene assigned.
- KLMA_50332_misf_G3 -> KLMA_50332_misf_G4 in the endoplasmic reticulum. KLMA 50332 GPImisfoldII, no gene assigned.
- KLMA_50332_misf_G4 -> KLMA_50332_misf_G5 in the endoplasmic reticulum. KLMA_50332_Survaliancecplx formation of misfoled protein_Yos9p_Hrd3p_Hrd1p_Usa1p_Der1p, no gene assigned.
- KLMA 50332 misf G6 -> KLMA 50332 misfolding in the cytoplasm. KLMA 50332 ERAD sec Dsk2p Rad23p Uba1p complex, no gene assigned.
- KLMA 50332 misfolding -> KLMA 50332 subunit in the cytoplasm. KLMA_50332_degradation_misfolding_c, no gene assigned.
- 768 ATP + 768 H2O + KLMA 50332 subunit -> 768 H+ + 768 ADP + 768 phosphate + 37 L-glycine + 39 L-serine + 31 L-glutamate + 16 L-glutamine + 32 L-aspartate + 39 L-alanine + 32 L-asparagine + 26 L-arginine + 33 L-threonine + 7 L-cysteine + 24 L-tryptophan + 14 L-methionine + 55 L-leucine + 46 L-valine + 29 L-isoleucine + 40 L-lysine + 15 L-proline + 8 L-histidine + 37 L-phenylalanine + 32 L-tyrosine in the cytoplasm. r_KLMA_50332_subunit_degradation, no gene assigned.
- KLMA_50332_misf -> KLMA_50332_misf2 in the endoplasmic reticulum. KLMA_50332_cycle_accumulation, no gene assigned.
- KLMA_50332[Golgi] -> KLMA 50332 mature[Golgi] in the Golgi. KLMA_50332 Mature, no gene assigned.
- KLMA 50333 peptide -> KLMA 50333 folding in the mitochondrion. KLMA_50333 folding into m, no gene assigned.
- KLMA 50333 folding -> KLMA 50333 misfolding in the mitochondrion. KLMA_50333 Misfolding, no gene assigned.
- KLMA 50333 misfolding -> KLMA 50333 subunit in the mitochondrion. KLMA_50333 Misfolding, no gene assigned.
- KLMA_50360_misf -> KLMA_50360_misf_G1 in the endoplasmic reticulum. KLMA_50360_ERAD2B, no gene assigned.
- KLMA_50360_misf_G1 -> KLMA_50360_misf_G2 in the endoplasmic reticulum. KLMA_50360_ER no real function3, no gene assigned.
- KLMA_50360_misf_G2 -> KLMA_50360_misf_G3 in the endoplasmic reticulum. KLMA_50360_ER no real function4, no gene assigned.
- KLMA_50360_misf_G3 -> KLMA_50360_misf_G4 in the endoplasmic reticulum. KLMA 50360 GPImisfoldII, no gene assigned.
- KLMA_50360_misf_G4 -> KLMA_50360_misf_G5 in the endoplasmic reticulum. KLMA_50360_Survaliancecplx formation of misfoled protein_Yos9p_Hrd3p_Hrd1p_Usa1p_Der1p, no gene assigned.
- KLMA 50360 misf G6 -> KLMA 50360 misfolding in the cytoplasm. KLMA 50360 ERAD sec Dsk2p Rad23p Uba1p complex, no gene assigned.
- KLMA 50360 misfolding -> KLMA 50360 subunit in the cytoplasm. KLMA_50360_degradation_misfolding_c, no gene assigned.
- 735 ATP + 735 H2O + KLMA 50360 subunit -> 735 H+ + 735 ADP + 735 phosphate + 53 L-glycine + 46 L-serine + 24 L-glutamate + 16 L-glutamine + 19 L-aspartate + 41 L-alanine + 16 L-asparagine + 18 L-arginine + 37 L-threonine + 14 L-cysteine + 13 L-tryptophan + 21 L-methionine + 41 L-leucine + 51 L-valine + 41 L-isoleucine + 27 L-lysine + 19 L-proline + 4 L-histidine + 42 L-phenylalanine + 24 L-tyrosine in the cytoplasm. r_KLMA_50360_subunit_degradation, no gene assigned.
- KLMA_50360_misf -> KLMA_50360_misf2 in the endoplasmic reticulum. KLMA_50360_cycle_accumulation, no gene assigned.
- KLMA_50360[Golgi] -> KLMA 50360 mature[Golgi] in the Golgi. KLMA_50360 Mature, no gene assigned.
- KLMA_50361_misf -> KLMA_50361_misf_G1 in the endoplasmic reticulum. KLMA_50361_ERAD2B, no gene assigned.
- KLMA_50361_misf_G1 -> KLMA_50361_misf_G2 in the endoplasmic reticulum. KLMA_50361_ER no real function3, no gene assigned.
- KLMA_50361_misf_G2 -> KLMA_50361_misf_G3 in the endoplasmic reticulum. KLMA_50361_ER no real function4, no gene assigned.
- KLMA_50361_misf_G3 -> KLMA_50361_misf_G4 in the endoplasmic reticulum. KLMA 50361 GPImisfoldII, no gene assigned.
- KLMA_50361_misf_G4 -> KLMA_50361_misf_G5 in the endoplasmic reticulum. KLMA_50361_Survaliancecplx formation of misfoled protein_Yos9p_Hrd3p_Hrd1p_Usa1p_Der1p, no gene assigned.
- KLMA 50361 misf G6 -> KLMA 50361 misfolding in the cytoplasm. KLMA 50361 ERAD sec Dsk2p Rad23p Uba1p complex, no gene assigned.
- KLMA 50361 misfolding -> KLMA 50361 subunit in the cytoplasm. KLMA_50361_degradation_misfolding_c, no gene assigned.
- 741 ATP + 741 H2O + KLMA 50361 subunit -> 741 H+ + 741 ADP + 741 phosphate + 51 L-glycine + 43 L-serine + 21 L-glutamate + 16 L-glutamine + 21 L-aspartate + 45 L-alanine + 18 L-asparagine + 20 L-arginine + 36 L-threonine + 14 L-cysteine + 13 L-tryptophan + 22 L-methionine + 39 L-leucine + 49 L-valine + 45 L-isoleucine + 26 L-lysine + 19 L-proline + 7 L-histidine + 42 L-phenylalanine + 24 L-tyrosine in the cytoplasm. r_KLMA_50361_subunit_degradation, no gene assigned.
- KLMA_50361_misf -> KLMA_50361_misf2 in the endoplasmic reticulum. KLMA_50361_cycle_accumulation, no gene assigned.
- KLMA_50361[Golgi] -> KLMA 50361 mature[Golgi] in the Golgi. KLMA_50361 Mature, no gene assigned.
- KLMA_50362_misf -> KLMA_50362_misf_G1 in the endoplasmic reticulum. KLMA_50362_ERAD2B, no gene assigned.
- KLMA_50362_misf_G1 -> KLMA_50362_misf_G2 in the endoplasmic reticulum. KLMA_50362_ER no real function3, no gene assigned.
- KLMA_50362_misf_G2 -> KLMA_50362_misf_G3 in the endoplasmic reticulum. KLMA_50362_ER no real function4, no gene assigned.
- KLMA_50362_misf_G3 -> KLMA_50362_misf_G4 in the endoplasmic reticulum. KLMA 50362 GPImisfoldII, no gene assigned.
- KLMA_50362_misf_G4 -> KLMA_50362_misf_G5 in the endoplasmic reticulum. KLMA_50362_Survaliancecplx formation of misfoled protein_Yos9p_Hrd3p_Hrd1p_Usa1p_Der1p, no gene assigned.
- KLMA 50362 misf G6 -> KLMA 50362 misfolding in the cytoplasm. KLMA 50362 ERAD sec Dsk2p Rad23p Uba1p complex, no gene assigned.
- KLMA 50362 misfolding -> KLMA 50362 subunit in the cytoplasm. KLMA_50362_degradation_misfolding_c, no gene assigned.
- 534 ATP + 534 H2O + KLMA 50362 subunit -> 534 H+ + 534 ADP + 534 phosphate + 36 L-glycine + 31 L-serine + 16 L-glutamate + 11 L-glutamine + 13 L-aspartate + 28 L-alanine + 9 L-asparagine + 15 L-arginine + 26 L-threonine + 11 L-cysteine + 12 L-tryptophan + 15 L-methionine + 35 L-leucine + 39 L-valine + 26 L-isoleucine + 20 L-lysine + 15 L-proline + 4 L-histidine + 30 L-phenylalanine + 20 L-tyrosine in the cytoplasm. r_KLMA_50362_subunit_degradation, no gene assigned.
- KLMA_50362_misf -> KLMA_50362_misf2 in the endoplasmic reticulum. KLMA_50362_cycle_accumulation, no gene assigned.
- KLMA_50362[Golgi] -> KLMA 50362 mature[Golgi] in the Golgi. KLMA_50362 Mature, no gene assigned.
- KLMA_50363_misf -> KLMA_50363_misf_G1 in the endoplasmic reticulum. KLMA_50363_ERAD2B, no gene assigned.
- KLMA_50363_misf_G1 -> KLMA_50363_misf_G2 in the endoplasmic reticulum. KLMA_50363_ER no real function3, no gene assigned.
- KLMA_50363_misf_G2 -> KLMA_50363_misf_G3 in the endoplasmic reticulum. KLMA_50363_ER no real function4, no gene assigned.
- KLMA_50363_misf_G3 -> KLMA_50363_misf_G4 in the endoplasmic reticulum. KLMA 50363 GPImisfoldII, no gene assigned.
- KLMA_50363_misf_G4 -> KLMA_50363_misf_G5 in the endoplasmic reticulum. KLMA_50363_Survaliancecplx formation of misfoled protein_Yos9p_Hrd3p_Hrd1p_Usa1p_Der1p, no gene assigned.
- KLMA 50363 misf G6 -> KLMA 50363 misfolding in the cytoplasm. KLMA 50363 ERAD sec Dsk2p Rad23p Uba1p complex, no gene assigned.
- KLMA 50363 misfolding -> KLMA 50363 subunit in the cytoplasm. KLMA_50363_degradation_misfolding_c, no gene assigned.
- 741 ATP + 741 H2O + KLMA 50363 subunit -> 741 H+ + 741 ADP + 741 phosphate + 49 L-glycine + 43 L-serine + 24 L-glutamate + 15 L-glutamine + 22 L-aspartate + 40 L-alanine + 23 L-asparagine + 24 L-arginine + 35 L-threonine + 16 L-cysteine + 12 L-tryptophan + 21 L-methionine + 39 L-leucine + 44 L-valine + 46 L-isoleucine + 24 L-lysine + 18 L-proline + 7 L-histidine + 38 L-phenylalanine + 31 L-tyrosine in the cytoplasm. r_KLMA_50363_subunit_degradation, no gene assigned.
- KLMA_50363_misf -> KLMA_50363_misf2 in the endoplasmic reticulum. KLMA_50363_cycle_accumulation, no gene assigned.
- KLMA_50363[Golgi] -> KLMA 50363 mature[Golgi] in the Golgi. KLMA_50363 Mature, no gene assigned.
- KLMA_50364_misf -> KLMA_50364_misf_G1 in the endoplasmic reticulum. KLMA_50364_ERAD2B, no gene assigned.
- KLMA_50364_misf_G1 -> KLMA_50364_misf_G2 in the endoplasmic reticulum. KLMA_50364_ER no real function3, no gene assigned.
- KLMA_50364_misf_G2 -> KLMA_50364_misf_G3 in the endoplasmic reticulum. KLMA_50364_ER no real function4, no gene assigned.
- KLMA_50364_misf_G3 -> KLMA_50364_misf_G4 in the endoplasmic reticulum. KLMA 50364 GPImisfoldII, no gene assigned.
- KLMA_50364_misf_G4 -> KLMA_50364_misf_G5 in the endoplasmic reticulum. KLMA_50364_Survaliancecplx formation of misfoled protein_Yos9p_Hrd3p_Hrd1p_Usa1p_Der1p, no gene assigned.
- KLMA 50364 misf G6 -> KLMA 50364 misfolding in the cytoplasm. KLMA 50364 ERAD sec Dsk2p Rad23p Uba1p complex, no gene assigned.
- KLMA 50364 misfolding -> KLMA 50364 subunit in the cytoplasm. KLMA_50364_degradation_misfolding_c, no gene assigned.
- 730 ATP + 730 H2O + KLMA 50364 subunit -> 730 H+ + 730 ADP + 730 phosphate + 52 L-glycine + 42 L-serine + 24 L-glutamate + 12 L-glutamine + 20 L-aspartate + 32 L-alanine + 19 L-asparagine + 24 L-arginine + 34 L-threonine + 14 L-cysteine + 12 L-tryptophan + 20 L-methionine + 47 L-leucine + 48 L-valine + 46 L-isoleucine + 27 L-lysine + 17 L-proline + 9 L-histidine + 37 L-phenylalanine + 27 L-tyrosine in the cytoplasm. r_KLMA_50364_subunit_degradation, no gene assigned.
- KLMA_50364_misf -> KLMA_50364_misf2 in the endoplasmic reticulum. KLMA_50364_cycle_accumulation, no gene assigned.
- KLMA_50364[Golgi] -> KLMA 50364 mature[Golgi] in the Golgi. KLMA_50364 Mature, no gene assigned.
- KLMA_50368_OG_M1_M9_misf -> KLMA_50368_OG_M1_M9_misf_G1 in the endoplasmic reticulum. KLMA 50368 OG M1 M9 ERAD2B, no gene assigned.
- KLMA_50368_OG_M1_M9_misf_G3 -> KLMA_50368_OG_M1_M9_misf_G4 in the endoplasmic reticulum. KLMA 50368 OG M1 M9 GPImisfoldII, no gene assigned.
- KLMA_50368_OG_M1_M9_misf_G4 -> KLMA_50368_OG_M1_M9_misf_G5 in the endoplasmic reticulum. KLMA_50368_OG_M1_M9_Survaliancecplx formation of misfoled protein_Yos9p_Hrd3p_Hrd1p_Usa1p_Der1p, no gene assigned.
- KLMA 50368 misfolding -> KLMA 50368 subunit in the cytoplasm. KLMA_50368_degradation_misfolding_c, no gene assigned.
- 2366 ATP + 2366 H2O + KLMA 50368 subunit -> 2366 H+ + 2366 ADP + 2366 phosphate + 88 L-glycine + 184 L-serine + 107 L-glutamate + 176 L-glutamine + 85 L-aspartate + 128 L-alanine + 112 L-asparagine + 53 L-arginine + 103 L-threonine + 6 L-cysteine + 14 L-tryptophan + 35 L-methionine + 143 L-leucine + 79 L-valine + 68 L-isoleucine + 108 L-lysine + 190 L-proline + 26 L-histidine + 76 L-phenylalanine + 40 L-tyrosine in the cytoplasm. r_KLMA_50368_subunit_degradation, no gene assigned.
- KLMA_50368_OG_M1_M9_misf -> KLMA_50368_OG_M1_M9_misf2 in the endoplasmic reticulum. KLMA 50368 OG M1 M9 cycle accumulation, no gene assigned.
- 11 GDP-alpha-D-mannose[Golgi] + KLMA 50368 OG M1 M8[Golgi] -> 11 GDP[Golgi] + KLMA 50368 OG M1 M8 GNG G1[Golgi] in the Golgi. KLMA 50368 OG M1 M8 GLNG Golgi N linked glycosylation I sec Och1p complex, no gene assigned.
- 11 GDP-alpha-D-mannose[Golgi] + KLMA 50368 OG M1 M8 GNG G1[Golgi] -> 11 GDP[Golgi] + KLMA 50368 OG M1 M8 GNG G2[Golgi] in the Golgi. KLMA 50368 OG M1 M8 GLNG Golgi N linked glycosylation II sec MPOLI complex, no gene assigned.
- 85.8 GDP-alpha-D-mannose[Golgi] + KLMA 50368 OG M1 M8 GNG G2[Golgi] -> 85.8 GDP[Golgi] + KLMA 50368 OG M1 M8 GNG G3[Golgi] in the Golgi. KLMA 50368 OG M1 M8 GLNG Golgi N linked glycosylation III sec MPoLII complex, no gene assigned.
- 11 GDP-alpha-D-mannose[Golgi] + KLMA 50368 OG M1 M8 GNG G3[Golgi] -> 11 GDP[Golgi] + KLMA 50368 OG M1 M8 GNG G4[Golgi] in the Golgi. KLMA 50368 OG M1 M8 GLNG Golgi N linked glycosylation II sec Mnn1p Mnn2p Mnn5p complex, no gene assigned.
- 18 GDP-alpha-D-mannose[Golgi] + KLMA 50368 OG M1 M8 GNG G4[Golgi] -> 18 GDP[Golgi] + KLMA 50368 OG M1 M8 GNG G4 GOG G1[Golgi] in the Golgi. KLMA 50368 OG M1 M8 GNG G4 GLOG Golgi O linked manosylation I sec Kre2p ktr1p ktr3p complex, no gene assigned.
- 12 GDP-alpha-D-mannose[Golgi] + KLMA 50368 OG M1 M8 GNG G4 GOG G1[Golgi] -> 12 GDP[Golgi] + KLMA 50368 OG M1 M8 GNG G4 GOG G2[Golgi] in the Golgi. KLMA 50368 OG M1 M8 GNG G4 GLOG Golgi O linked manosylation II sec Mnn1p complex, no gene assigned.
- KLMA 50368 OG M1 M8 GNG G4 GOG G2[Golgi] -> KLMA 50368 OG M1 M8 GNG G4 GOG G2 mature[Golgi] in the Golgi. KLMA_50368_OG_M1_M8_GNG_G4_GOG_G2 Mature, no gene assigned.
- KLMA_50381_M9_misf -> KLMA_50381_M9_misf_G1 in the endoplasmic reticulum. KLMA 50381 M9 ERAD2B, no gene assigned.
- KLMA_50381_M9_misf_G3 -> KLMA_50381_M9_misf_G4 in the endoplasmic reticulum. KLMA 50381 M9 GPImisfoldII, no gene assigned.
- KLMA_50381_M9_misf_G4 -> KLMA_50381_M9_misf_G5 in the endoplasmic reticulum. KLMA_50381_M9_Survaliancecplx formation of misfoled protein_Yos9p_Hrd3p_Hrd1p_Usa1p_Der1p, no gene assigned.
- KLMA 50381 misfolding -> KLMA 50381 subunit in the cytoplasm. KLMA_50381_degradation_misfolding_c, no gene assigned.
- 828 ATP + 828 H2O + KLMA 50381 subunit -> 828 H+ + 828 ADP + 828 phosphate + 40 L-glycine + 55 L-serine + 42 L-glutamate + 20 L-glutamine + 45 L-aspartate + 21 L-alanine + 44 L-asparagine + 25 L-arginine + 27 L-threonine + 9 L-cysteine + 11 L-tryptophan + 22 L-methionine + 58 L-leucine + 24 L-valine + 40 L-isoleucine + 49 L-lysine + 29 L-proline + 20 L-histidine + 37 L-phenylalanine + 20 L-tyrosine in the cytoplasm. r_KLMA_50381_subunit_degradation, no gene assigned.
- KLMA_50381_M9_misf -> KLMA_50381_M9_misf2 in the endoplasmic reticulum. KLMA 50381 M9 cycle accumulation, no gene assigned.
- 3 GDP-alpha-D-mannose[Golgi] + KLMA 50381 M8[Golgi] -> 3 GDP[Golgi] + KLMA 50381 M8 GNG G1[Golgi] in the Golgi. KLMA 50381 M8 GLNG Golgi N linked glycosylation I sec Och1p complex, no gene assigned.
- 3 GDP-alpha-D-mannose[Golgi] + KLMA 50381 M8 GNG G1[Golgi] -> 3 GDP[Golgi] + KLMA 50381 M8 GNG G2[Golgi] in the Golgi. KLMA 50381 M8 GLNG Golgi N linked glycosylation II sec MPOLI complex, no gene assigned.
- 23.4 GDP-alpha-D-mannose[Golgi] + KLMA 50381 M8 GNG G2[Golgi] -> 23.4 GDP[Golgi] + KLMA 50381 M8 GNG G3[Golgi] in the Golgi. KLMA 50381 M8 GLNG Golgi N linked glycosylation III sec MPoLII complex, no gene assigned.
- 3 GDP-alpha-D-mannose[Golgi] + KLMA 50381 M8 GNG G3[Golgi] -> 3 GDP[Golgi] + KLMA 50381 M8 GNG G4[Golgi] in the Golgi. KLMA 50381 M8 GLNG Golgi N linked glycosylation II sec Mnn1p Mnn2p Mnn5p complex, no gene assigned.
- KLMA 50381 M8 GNG G4[Golgi] -> KLMA 50381 M8 GNG G4 mature[Golgi] in the Golgi. KLMA_50381_M8_GNG_G4 Mature, no gene assigned.
- KLMA 50381 M8 GNG G4 mature[Golgi] -> KLMA 50381 folding[Golgi] in the Golgi. KLMA 50381 M8 GNG G4 mature transportFromGolgiToOthercompartment, no gene assigned.
- KLMA_50390_OG_M1_misf -> KLMA_50390_OG_M1_misf_G1 in the endoplasmic reticulum. KLMA 50390 OG M1 ERAD2B, no gene assigned.
- KLMA_50390_OG_M1_misf_G1 -> KLMA_50390_OG_M1_misf_G2 in the endoplasmic reticulum. KLMA_50390_OG_M1_ER no real function3, no gene assigned.
- KLMA_50390_OG_M1_misf_G2 -> KLMA_50390_OG_M1_misf_G3 in the endoplasmic reticulum. KLMA_50390_OG_M1_ER no real function4, no gene assigned.
- KLMA_50390_OG_M1_misf_G3 -> KLMA_50390_OG_M1_misf_G4 in the endoplasmic reticulum. KLMA 50390 OG M1 GPImisfoldII, no gene assigned.
- KLMA_50390_OG_M1_misf_G4 -> KLMA_50390_OG_M1_misf_G5 in the endoplasmic reticulum. KLMA 50390 OG M1 sec Cue1p Ubc6p Ubc7p Hrd1p Hrd3p Der1p complex, no gene assigned.
- KLMA_50390_OG_M1_misf_G4 -> KLMA_50390_OG_M1_misf_G5 in the endoplasmic reticulum. KLMA 50390 OG M1 ERADM2 sec Cue1p Ubc6p Ubc7p Doa10p complex, no gene assigned.
- KLMA 50390 misfolding -> KLMA 50390 subunit in the cytoplasm. KLMA_50390_degradation_misfolding_c, no gene assigned.
- 535 ATP + 535 H2O + KLMA 50390 subunit -> 535 H+ + 535 ADP + 535 phosphate + 21 L-glycine + 40 L-serine + 30 L-glutamate + 12 L-glutamine + 27 L-aspartate + 22 L-alanine + 21 L-asparagine + 15 L-arginine + 29 L-threonine + 7 L-tryptophan + 2 L-methionine + 37 L-leucine + 36 L-valine + 26 L-isoleucine + 23 L-lysine + 14 L-proline + 8 L-histidine + 23 L-phenylalanine + 20 L-tyrosine in the cytoplasm. r_KLMA_50390_subunit_degradation, no gene assigned.
- KLMA_50390_OG_M1_misf -> KLMA_50390_OG_M1_misf2 in the endoplasmic reticulum. KLMA 50390 OG M1 cycle accumulation, no gene assigned.
- 3 GDP-alpha-D-mannose[Golgi] + KLMA 50390 OG M1[Golgi] -> 3 GDP[Golgi] + KLMA 50390 OG M1 GOG G1[Golgi] in the Golgi. KLMA 50390 OG M1 GLOG Golgi O linked manosylation I sec Kre2p ktr1p ktr3p complex, no gene assigned.
- 2 GDP-alpha-D-mannose[Golgi] + KLMA 50390 OG M1 GOG G1[Golgi] -> 2 GDP[Golgi] + KLMA 50390 OG M1 GOG G2[Golgi] in the Golgi. KLMA 50390 OG M1 GLOG Golgi O linked manosylation II sec Mnn1p complex, no gene assigned.
- KLMA 50390 OG M1 GOG G2[Golgi] -> KLMA 50390 OG M1 GOG G2 mature[Golgi] in the Golgi. KLMA_50390_OG_M1_GOG_G2 Mature, no gene assigned.
- KLMA_50396_misf -> KLMA_50396_misf_G1 in the endoplasmic reticulum. KLMA_50396_ERAD2B, no gene assigned.
- KLMA_50396_misf_G1 -> KLMA_50396_misf_G2 in the endoplasmic reticulum. KLMA_50396_ER no real function3, no gene assigned.
- KLMA_50396_misf_G2 -> KLMA_50396_misf_G3 in the endoplasmic reticulum. KLMA_50396_ER no real function4, no gene assigned.
- KLMA_50396_misf_G3 -> KLMA_50396_misf_G4 in the endoplasmic reticulum. KLMA 50396 GPImisfoldII, no gene assigned.
- KLMA_50396_misf_G4 -> KLMA_50396_misf_G5 in the endoplasmic reticulum. KLMA_50396_Survaliancecplx formation of misfoled protein_Yos9p_Hrd3p_Hrd1p_Usa1p_Der1p, no gene assigned.
- KLMA 50396 misf G6 -> KLMA 50396 misfolding in the cytoplasm. KLMA 50396 ERAD sec Dsk2p Rad23p Uba1p complex, no gene assigned.
- KLMA 50396 misfolding -> KLMA 50396 subunit in the cytoplasm. KLMA_50396_degradation_misfolding_c, no gene assigned.
- 479 ATP + 479 H2O + KLMA 50396 subunit -> 479 H+ + 479 ADP + 479 phosphate + 33 L-glycine + 34 L-serine + 16 L-glutamate + 11 L-glutamine + 13 L-aspartate + 22 L-alanine + 13 L-asparagine + 14 L-arginine + 24 L-threonine + 4 L-cysteine + 4 L-tryptophan + 10 L-methionine + 39 L-leucine + 27 L-valine + 22 L-isoleucine + 22 L-lysine + 18 L-proline + 10 L-histidine + 15 L-phenylalanine + 19 L-tyrosine in the cytoplasm. r_KLMA_50396_subunit_degradation, no gene assigned.
- KLMA_50396_misf -> KLMA_50396_misf2 in the endoplasmic reticulum. KLMA_50396_cycle_accumulation, no gene assigned.
- KLMA_50396[Golgi] -> KLMA 50396 mature[Golgi] in the Golgi. KLMA_50396 Mature, no gene assigned.
- KLMA_50412_M9_misf -> KLMA_50412_M9_misf_G1 in the endoplasmic reticulum. KLMA 50412 M9 ERAD2B, no gene assigned.
- KLMA_50412_M9_misf_G3 -> KLMA_50412_M9_misf_G4 in the endoplasmic reticulum. KLMA 50412 M9 GPImisfoldII, no gene assigned.
- KLMA_50412_M9_misf_G4 -> KLMA_50412_M9_misf_G5 in the endoplasmic reticulum. KLMA_50412_M9_Survaliancecplx formation of misfoled protein_Yos9p_Hrd3p_Hrd1p_Usa1p_Der1p, no gene assigned.
- KLMA 50412 misfolding -> KLMA 50412 subunit in the cytoplasm. KLMA_50412_degradation_misfolding_c, no gene assigned.
- 283 ATP + 283 H2O + KLMA 50412 subunit -> 283 H+ + 283 ADP + 283 phosphate + 8 L-glycine + 12 L-serine + 15 L-glutamate + 7 L-glutamine + 19 L-aspartate + 14 L-alanine + 12 L-asparagine + 11 L-arginine + 7 L-threonine + 3 L-cysteine + 2 L-tryptophan + 3 L-methionine + 24 L-leucine + 10 L-valine + 13 L-isoleucine + 17 L-lysine + 14 L-proline + 6 L-histidine + 10 L-phenylalanine + 12 L-tyrosine in the cytoplasm. r_KLMA_50412_subunit_degradation, no gene assigned.
- KLMA_50412_M9_misf -> KLMA_50412_M9_misf2 in the endoplasmic reticulum. KLMA 50412 M9 cycle accumulation, no gene assigned.
- 2 GDP-alpha-D-mannose[Golgi] + KLMA 50412 M8[Golgi] -> 2 GDP[Golgi] + KLMA 50412 M8 GNG G1[Golgi] in the Golgi. KLMA 50412 M8 GLNG Golgi N linked glycosylation I sec Och1p complex, no gene assigned.
- 2 GDP-alpha-D-mannose[Golgi] + KLMA 50412 M8 GNG G1[Golgi] -> 2 GDP[Golgi] + KLMA 50412 M8 GNG G2[Golgi] in the Golgi. KLMA 50412 M8 GLNG Golgi N linked glycosylation II sec MPOLI complex, no gene assigned.
- 15.6 GDP-alpha-D-mannose[Golgi] + KLMA 50412 M8 GNG G2[Golgi] -> 15.6 GDP[Golgi] + KLMA 50412 M8 GNG G3[Golgi] in the Golgi. KLMA 50412 M8 GLNG Golgi N linked glycosylation III sec MPoLII complex, no gene assigned.
- 2 GDP-alpha-D-mannose[Golgi] + KLMA 50412 M8 GNG G3[Golgi] -> 2 GDP[Golgi] + KLMA 50412 M8 GNG G4[Golgi] in the Golgi. KLMA 50412 M8 GLNG Golgi N linked glycosylation II sec Mnn1p Mnn2p Mnn5p complex, no gene assigned.
- KLMA 50412 M8 GNG G4[Golgi] -> KLMA 50412 M8 GNG G4 mature[Golgi] in the Golgi. KLMA_50412_M8_GNG_G4 Mature, no gene assigned.
- KLMA_50433_misf -> KLMA_50433_misf_G1 in the endoplasmic reticulum. KLMA_50433_ERAD2B, no gene assigned.
- KLMA_50433_misf_G1 -> KLMA_50433_misf_G2 in the endoplasmic reticulum. KLMA_50433_ER no real function3, no gene assigned.
- KLMA_50433_misf_G2 -> KLMA_50433_misf_G3 in the endoplasmic reticulum. KLMA_50433_ER no real function4, no gene assigned.
- KLMA_50433_misf_G3 -> KLMA_50433_misf_G4 in the endoplasmic reticulum. KLMA 50433 GPImisfoldII, no gene assigned.
- KLMA_50433_misf_G4 -> KLMA_50433_misf_G5 in the endoplasmic reticulum. KLMA_50433_Survaliancecplx formation of misfoled protein_Yos9p_Hrd3p_Hrd1p_Usa1p_Der1p, no gene assigned.
- KLMA 50433 misf G6 -> KLMA 50433 misfolding in the cytoplasm. KLMA 50433 ERAD sec Dsk2p Rad23p Uba1p complex, no gene assigned.
- KLMA 50433 misfolding -> KLMA 50433 subunit in the cytoplasm. KLMA_50433_degradation_misfolding_c, no gene assigned.
- 409 ATP + 409 H2O + KLMA 50433 subunit -> 409 H+ + 409 ADP + 409 phosphate + 22 L-glycine + 30 L-serine + 15 L-glutamate + 12 L-glutamine + 8 L-aspartate + 20 L-alanine + 10 L-asparagine + 19 L-arginine + 30 L-threonine + 3 L-cysteine + 4 L-tryptophan + 12 L-methionine + 30 L-leucine + 31 L-valine + 18 L-isoleucine + 16 L-lysine + 11 L-proline + 4 L-histidine + 8 L-phenylalanine + 13 L-tyrosine in the cytoplasm. r_KLMA_50433_subunit_degradation, no gene assigned.
- KLMA_50433_misf -> KLMA_50433_misf2 in the endoplasmic reticulum. KLMA_50433_cycle_accumulation, no gene assigned.
- KLMA_50433[Golgi] -> KLMA 50433 mature[Golgi] in the Golgi. KLMA_50433 Mature, no gene assigned.
- KLMA_50434_misf -> KLMA_50434_misf_G1 in the endoplasmic reticulum. KLMA_50434_ERAD2B, no gene assigned.
- KLMA_50434_misf_G1 -> KLMA_50434_misf_G2 in the endoplasmic reticulum. KLMA_50434_ER no real function3, no gene assigned.
- KLMA_50434_misf_G2 -> KLMA_50434_misf_G3 in the endoplasmic reticulum. KLMA_50434_ER no real function4, no gene assigned.
- KLMA_50434_misf_G3 -> KLMA_50434_misf_G4 in the endoplasmic reticulum. KLMA 50434 GPImisfoldII, no gene assigned.
- KLMA_50434_misf_G4 -> KLMA_50434_misf_G5 in the endoplasmic reticulum. KLMA_50434_Survaliancecplx formation of misfoled protein_Yos9p_Hrd3p_Hrd1p_Usa1p_Der1p, no gene assigned.
- KLMA 50434 misf G6 -> KLMA 50434 misfolding in the cytoplasm. KLMA 50434 ERAD sec Dsk2p Rad23p Uba1p complex, no gene assigned.
- KLMA 50434 misfolding -> KLMA 50434 subunit in the cytoplasm. KLMA_50434_degradation_misfolding_c, no gene assigned.
- 278 ATP + 278 H2O + KLMA 50434 subunit -> 278 H+ + 278 ADP + 278 phosphate + 11 L-glycine + 13 L-serine + 5 L-glutamate + 10 L-glutamine + 6 L-aspartate + 21 L-alanine + 7 L-asparagine + 8 L-arginine + 12 L-threonine + 5 L-cysteine + 4 L-tryptophan + 11 L-methionine + 28 L-leucine + 16 L-valine + 14 L-isoleucine + 10 L-lysine + 7 L-proline + 6 L-histidine + 9 L-phenylalanine + 12 L-tyrosine in the cytoplasm. r_KLMA_50434_subunit_degradation, no gene assigned.
- KLMA_50434_misf -> KLMA_50434_misf2 in the endoplasmic reticulum. KLMA_50434_cycle_accumulation, no gene assigned.
- KLMA_50434[Golgi] -> KLMA 50434 mature[Golgi] in the Golgi. KLMA_50434 Mature, no gene assigned.
- KLMA_50447_misf -> KLMA_50447_misf_G1 in the endoplasmic reticulum. KLMA_50447_ERAD2B, no gene assigned.
- KLMA_50447_misf_G1 -> KLMA_50447_misf_G2 in the endoplasmic reticulum. KLMA_50447_ER no real function3, no gene assigned.
- KLMA_50447_misf_G2 -> KLMA_50447_misf_G3 in the endoplasmic reticulum. KLMA_50447_ER no real function4, no gene assigned.
- KLMA_50447_misf_G3 -> KLMA_50447_misf_G4 in the endoplasmic reticulum. KLMA 50447 GPImisfoldII, no gene assigned.
- KLMA_50447_misf_G4 -> KLMA_50447_misf_G5 in the endoplasmic reticulum. KLMA 50447 sec Cue1p Ubc6p Ubc7p Hrd1p Hrd3p Der1p complex, no gene assigned.
- KLMA_50447_misf_G4 -> KLMA_50447_misf_G5 in the endoplasmic reticulum. KLMA_50447_ERADM2_sec_Cue1p_Ubc6p_Ubc7p_Doa10p_complex, no gene assigned.
- KLMA 50447 misf G6 -> KLMA 50447 misfolding in the cytoplasm. KLMA 50447 ERAD sec Dsk2p Rad23p Uba1p complex, no gene assigned.
- KLMA 50447 misfolding -> KLMA 50447 subunit in the cytoplasm. KLMA_50447_degradation_misfolding_c, no gene assigned.
- 79 ATP + 79 H2O + KLMA 50447 subunit -> 79 H+ + 79 ADP + 79 phosphate + 4 L-glycine + 6 L-serine + 5 L-glutamate + 2 L-glutamine + 3 L-aspartate + 8 L-alanine + 2 L-asparagine + 5 L-threonine + 3 L-methionine + 5 L-leucine + 7 L-valine + 2 L-isoleucine + 4 L-lysine + L-proline + 3 L-phenylalanine + 2 L-tyrosine in the cytoplasm. r_KLMA_50447_subunit_degradation, no gene assigned.
- KLMA_50447_misf -> KLMA_50447_misf2 in the endoplasmic reticulum. KLMA_50447_cycle_accumulation, no gene assigned.
- KLMA_50447[Golgi] -> KLMA 50447 mature[Golgi] in the Golgi. KLMA_50447 Mature, no gene assigned.
- KLMA 50469 peptide -> KLMA 50469 folding in the mitochondrion. KLMA_50469 folding into m, no gene assigned.
- KLMA 50469 folding -> KLMA 50469 misfolding in the mitochondrion. KLMA_50469 Misfolding, no gene assigned.
- KLMA 50469 misfolding -> KLMA 50469 subunit in the mitochondrion. KLMA_50469 Misfolding, no gene assigned.
- KLMA_50482_misf -> KLMA_50482_misf_G1 in the endoplasmic reticulum. KLMA_50482_ERAD2B, no gene assigned.
- KLMA_50482_misf_G1 -> KLMA_50482_misf_G2 in the endoplasmic reticulum. KLMA_50482_ER no real function3, no gene assigned.
- KLMA_50482_misf_G2 -> KLMA_50482_misf_G3 in the endoplasmic reticulum. KLMA_50482_ER no real function4, no gene assigned.
- KLMA_50482_misf_G3 -> KLMA_50482_misf_G4 in the endoplasmic reticulum. KLMA 50482 GPImisfoldII, no gene assigned.
- KLMA_50482_misf_G4 -> KLMA_50482_misf_G5 in the endoplasmic reticulum. KLMA_50482_Survaliancecplx formation of misfoled protein_Yos9p_Hrd3p_Hrd1p_Usa1p_Der1p, no gene assigned.
- KLMA 50482 misf G6 -> KLMA 50482 misfolding in the cytoplasm. KLMA 50482 ERAD sec Dsk2p Rad23p Uba1p complex, no gene assigned.
- KLMA 50482 misfolding -> KLMA 50482 subunit in the cytoplasm. KLMA_50482_degradation_misfolding_c, no gene assigned.
- 192 ATP + 192 H2O + KLMA 50482 subunit -> 192 H+ + 192 ADP + 192 phosphate + 13 L-glycine + 14 L-serine + L-glutamate + 2 L-glutamine + 3 L-aspartate + 16 L-alanine + 7 L-asparagine + 10 L-arginine + 11 L-threonine + 2 L-cysteine + 2 L-tryptophan + 3 L-methionine + 11 L-leucine + 15 L-valine + 11 L-isoleucine + 5 L-lysine + 2 L-proline + 2 L-histidine + 17 L-phenylalanine + 2 L-tyrosine in the cytoplasm. r_KLMA_50482_subunit_degradation, no gene assigned.
- KLMA_50482_misf -> KLMA_50482_misf2 in the endoplasmic reticulum. KLMA_50482_cycle_accumulation, no gene assigned.
- KLMA_50482[Golgi] -> KLMA 50482 mature[Golgi] in the Golgi. KLMA_50482 Mature, no gene assigned.
- KLMA 50493 peptide -> KLMA 50493 folding in the mitochondrion. KLMA_50493 folding into m, no gene assigned.
- KLMA 50493 folding -> KLMA 50493 misfolding in the mitochondrion. KLMA_50493 Misfolding, no gene assigned.
- KLMA 50493 misfolding -> KLMA 50493 subunit in the mitochondrion. KLMA_50493 Misfolding, no gene assigned.
- KLMA_50506_OG_M1_M9_misf -> KLMA_50506_OG_M1_M9_misf_G1 in the endoplasmic reticulum. KLMA 50506 OG M1 M9 ERAD2B, no gene assigned.
- KLMA_50506_OG_M1_M9_misf_G3 -> KLMA_50506_OG_M1_M9_misf_G4 in the endoplasmic reticulum. KLMA 50506 OG M1 M9 GPImisfoldII, no gene assigned.
- KLMA_50506_OG_M1_M9_misf_G4 -> KLMA_50506_OG_M1_M9_misf_G5 in the endoplasmic reticulum. KLMA_50506_OG_M1_M9_Survaliancecplx formation of misfoled protein_Yos9p_Hrd3p_Hrd1p_Usa1p_Der1p, no gene assigned.
- KLMA 50506 misfolding -> KLMA 50506 subunit in the cytoplasm. KLMA_50506_degradation_misfolding_c, no gene assigned.